One subsystem of bsubtilis (hollowjellyfish0405/GEM-Analysis-gapseq-AlphaGEM-Zebrafish), a genome-scale metabolic model of an organism or community that the file does not name: 3 reactions and 1 gene.

reaction | equation | compartment | EC | gene rule | PMID
N-acetyl-D-glucosamine 2-epimerase | N-Acetyl-D-glucosamine ⇌ N-Acetyl-D-mannosamine | cytosol | 5.1.3.8 | sp_P37512_P37512 | -
N-acetyl-D-glucosamine 2-epimerase | N-Acetyl-beta-D-glucosamine ⇌ N-Acetyl-D-mannosamine | cytosol | 5.1.3.8 | sp_P37512_P37512 | -
N-Acyl-D-glucosamine 2-epimerase | N-Acyl-D-glucosamine ⇌ N-Acyl-D-mannosamine | cytosol | 5.1.3.8 | sp_P37512_P37512 | -

Subsystem: N-acetylneuraminate and N-acetylmannosamine degradation II